Nucleotide metabolism - Achromobacter sp. PD1
KEGG pathway acpd01232
Organism: Achromobacter sp. PD1 (Prokaryotes > Bacteria > Betaproteobacteria > Achromobacter)
Derived from the reference map by orthology, which does not show that the pathway is active here.
Only part of this genome's gene assignments is listed here.
Class: Pathway map

Adenine ribonucleotide biosynthesis, IMP => ADP,ATP (module M00049, complete in this genome)
1) IMP => N6-(1,2-Dicarboxyethyl)-AMP. Reaction R01135.
2) N6-(1,2-Dicarboxyethyl)-AMP => AMP. N6-(1,2-Dicarboxyethyl)-AMP <=> Fumarate + AMP (R01083, EC 4.3.2.2). Catalysed by adenylosuccinate lyase: purB (ACM1PE_05395).
3) AMP <=> ADP. Reaction R00127 or R00333.
4) ADP <=> ATP. ATP + NDP <=> ADP + Nucleoside triphosphate (R00331, EC 2.7.4.6). Catalysed by nucleoside-diphosphate kinase: ndk (ACM1PE_06330).

Guanine ribonucleotide biosynthesis, IMP => GDP,GTP (module M00050, partly present)
1) IMP => Xanthosine 5'-phosphate. Reaction R01130.
2) Xanthosine 5'-phosphate => GMP. ATP + Xanthosine 5'-phosphate + Ammonia <=> AMP + Diphosphate + GMP (R01230, EC 6.3.5.2). Catalysed by GMP synthase (glutamine-hydrolysing): guaA (ACM1PE_14925). Alternatively: ATP + Xanthosine 5'-phosphate + L-Glutamine + H2O <=> AMP + Diphosphate + GMP + L-Glutamate (R01231, EC 6.3.5.2). Catalysed by GMP synthase (glutamine-hydrolysing): guaA.
3) GMP <=> GDP. ATP + GMP <=> ADP + GDP (R00332, EC 2.7.4.8). Catalysed by guanylate kinase: gmk (ACM1PE_12555).
4) GDP <=> GTP. ATP + GDP <=> ADP + GTP (R00330, EC 2.7.4.6). Catalysed by nucleoside-diphosphate kinase: ndk.

Deoxyribonucleotide biosynthesis, ADP/GDP/CDP/UDP => dATP/dGTP/dCTP/dUTP (module M00053, partly present)
1) ADP => dADP. Reaction R02017.
2) dADP <=> dATP. ATP + dADP <=> ADP + dATP (R01137, EC 2.7.4.6). Catalysed by nucleoside-diphosphate kinase: ndk.
3) New starting compound: GDP => dGDP. Reaction R02019.
4) dGDP <=> dGTP. ATP + dGDP <=> ADP + dGTP (R01857, EC 2.7.4.6). Catalysed by nucleoside-diphosphate kinase: ndk.
5) New starting compound: CDP => dCDP. Reaction R02024.
6) dCDP <=> dCTP. ATP + dCDP <=> ADP + dCTP (R02326, EC 2.7.4.6). Catalysed by nucleoside-diphosphate kinase: ndk.
7) New starting compound: UDP <=> dUDP. Reaction R02018.
8) dUDP <=> dUTP. ATP + dUDP <=> ADP + dUTP (R02331, EC 2.7.4.6). Catalysed by nucleoside-diphosphate kinase: ndk.

Pyrimidine deoxyribonucleotide biosynthesis, UDP => dTTP (module M00938, partly present)
1) UDP <=> dUDP. Reaction R02018.
2) dUDP <=> dUTP. Reaction R02331 (ndk), as in step 8 of module M00053.
3) dUTP => dUMP. Reaction R02100.
4) dUMP => dTMP. dUMP + 5,10-Methylenetetrahydrofolate <=> Dihydrofolate + dTMP (R02101, EC 2.1.1.45). Catalysed by thymidylate synthase: ACM1PE_23845.
5) dTMP => dTDP. ATP + dTMP <=> ADP + dTDP (R02094, EC 2.7.4.9). Catalysed by dTMP kinase: tmk (ACM1PE_10310).
6) dTDP <=> dTTP. ATP + dTDP <=> ADP + dTTP (R02093, EC 2.7.4.6). Catalysed by nucleoside-diphosphate kinase: ndk.

Pyrimidine ribonucleotide biosynthesis, UMP => UDP/UTP,CDP/CTP (module M00052, partly present)
1) UMP <=> UDP. ATP + UMP <=> ADP + UDP (R00158, EC 2.7.4.22). Catalysed by uridylate kinase: pyrH (ACM1PE_10145).
2) UDP <=> UTP. ATP + UDP <=> ADP + UTP (R00156, EC 2.7.4.6). Catalysed by nucleoside-diphosphate kinase: ndk.
3) UTP => CTP. Reaction R00571 or R00573.
4) CTP <=> CDP. ATP + CDP <=> ADP + CTP (R00570, EC 2.7.4.6). Catalysed by nucleoside-diphosphate kinase: ndk.

Further reactions
- IMP => Inosine. IMP + H2O <=> Inosine + Orthophosphate (R01126, EC 3.1.3.5). Catalysed by 5'/3'-nucleotidase: surE (ACM1PE_12810).
- AMP => Adenosine. AMP + H2O <=> Adenosine + Orthophosphate (R00183, EC 3.1.3.5). Catalysed by 5'/3'-nucleotidase: surE.
- GMP => Guanosine. GMP + H2O <=> Guanosine + Orthophosphate (R01227, EC 3.1.3.5). Catalysed by 5'/3'-nucleotidase: surE.
- dGMP => Deoxyguanosine. dGMP + H2O <=> Deoxyguanosine + Orthophosphate (R01968, EC 3.1.3.5). Catalysed by 5'/3'-nucleotidase: surE.
- dGMP <=> dGDP. ATP + dGMP <=> ADP + dGDP (R02090, EC 2.7.4.8). Catalysed by guanylate kinase: gmk.
- Uracil => UMP. UMP + Diphosphate <=> Uracil + 5-Phospho-alpha-D-ribose 1-diphosphate (R00966, EC 2.4.2.9). Catalysed by uracil phosphoribosyltransferase: upp (ACM1PE_21410).
- UMP => Uridine. UMP + H2O <=> Uridine + Orthophosphate (R00963, EC 3.1.3.5). Catalysed by 5'/3'-nucleotidase: surE.
- CMP => Cytidine. CMP + H2O <=> Cytidine + Orthophosphate (R00511, EC 3.1.3.5). Catalysed by 5'/3'-nucleotidase: surE.
- dUMP => dUDP. ATP + dUMP <=> ADP + dUDP (R02098, EC 2.7.4.9). Catalysed by dTMP kinase: tmk.
- dUMP => Deoxyuridine. dUMP + H2O <=> Deoxyuridine + Orthophosphate (R02102, EC 3.1.3.5). Catalysed by 5'/3'-nucleotidase: surE.
- dCMP => Deoxycytidine. dCMP + H2O <=> Deoxycytidine + Orthophosphate (R01664, EC 3.1.3.5). Catalysed by 5'/3'-nucleotidase: surE.
- dCTP => dUTP. dCTP + H2O <=> dUTP + Ammonia (R02325, EC 3.5.4.13). Catalysed by dCTP deaminase: dcd (ACM1PE_23970).
- dTMP => Thymidine. dTMP + H2O <=> Thymidine + Orthophosphate (R01569, EC 3.1.3.5). Catalysed by 5'/3'-nucleotidase: surE.
- Xanthosine 5'-phosphate => Xanthosine. Xanthosine 5'-phosphate + H2O <=> Xanthosine + Orthophosphate (R02719, EC 3.1.3.5). Catalysed by 5'/3'-nucleotidase: surE.
- dIDP <=> dITP. ATP + dIDP <=> ADP + dITP (R03530, EC 2.7.4.6). Catalysed by nucleoside-diphosphate kinase: ndk.
- 2'-Deoxyinosine 5'-phosphate => Deoxyinosine. 2'-Deoxyinosine 5'-phosphate + H2O <=> Deoxyinosine + Orthophosphate (R12958, EC 3.1.3.5). Catalysed by 5'/3'-nucleotidase: surE.
- IDP <=> ITP. ATP + IDP <=> ADP + ITP (R00722, EC 2.7.4.6). Catalysed by nucleoside-diphosphate kinase: ndk.
- dAMP => Deoxyadenosine. dAMP + H2O <=> Deoxyadenosine + Orthophosphate (R02088, EC 3.1.3.5). Catalysed by 5'/3'-nucleotidase: surE.

Modules complete in this genome
- Adenine ribonucleotide biosynthesis, IMP => ADP,ATP (M00049)
